AGORA2 Escherichia coli P0302308 12: Nitrogen metabolism
Organism: Escherichia coli P0302308 12
6 reactions and 3 genes.

- Cyanate + H2O => Carbamate in the cytosol. carbamate hydro-lyase (EC 4.2.1.104), encoded by ECP030230812_RS22010.
- Carbamate + 2 H+ <=> CO2 + Ammonium in the cytosol. carbamate hydro-lyase (EC 4.2.1.104), encoded by ECP030230812_RS22010.
- Cyanate + H+ + Bicarbonate <=> Carbamate + CO2 in the cytosol. Cyanate C-N-lyase, encoded by ECP030230812_RS22010.
- NADH + 2 Nitric oxide + 2 O2 => H+ + NAD+ + 2 Nitrate in the cytosol. nitric oxide dioxygenase (EC 1.14.12.17), encoded by 1116160.3.2761_88.peg.
- NADPH + 2 Nitric oxide + 2 O2 => H+ + NADP+ + 2 Nitrate in the cytosol. nitric oxide dioxygenase (EC 1.14.12.17), encoded by 1116160.3.2761_88.peg.
- H2O + 2 H+ + (-)-Ureidoglycolate => CO2 + glyoxylate + 2 Ammonium in the cytosol. Ureidoglycolate hydrolase (EC 3.5.3.19), encoded by ECP030230812_RS21080.

Genes: ECP030230812_RS22010, 1116160.3.2761_88.peg, ECP030230812_RS21080